One subsystem of Lactobacillus rhamnosus strain Lrh42 (Tjmoutinho/Lactobacillus), a genome-scale metabolic model of Lacticaseibacillus rhamnosus: 9 reactions and 17 genes.
The model file names no subsystems; reactions are grouped by the subsystem or pathway that their identifiers have in BiGG, VMH, KEGG or MetaCyc, so a group may be only a fragment of its pathway.

reaction | equation | compartment | EC | gene rule | PMID
rxn02313 | NADPH + H+ + L-Sorbose 1P <-> NADP + Sorbitol 6-phosphate | cytosol | 1.1.1.- | 47715_._172_._peg_._703 | -
ATP:6-deoxy-L-galactose 1-phosphotransferase | ATP + L-Fucose <-> ADP + H+ + L-Fucose 1-phosphate | cytosol | 2.7.1.52 | 47715_._172_._peg_._1992 | -
ATP:D-fructose 1-phosphotransferase | ATP + D-Fructose <-> ADP + H+ + D-fructose-1-phosphate | cytosol | 2.7.1.3 | 47715_._172_._peg_._1440 | -
ATP:D-fructose-1-phosphate 6-phosphotransferase | ATP + D-fructose-1-phosphate <-> ADP + H+ + D-fructose-1,6-bisphosphate | cytosol | 2.7.1.56 | ((47715_._172_._peg_._1487 or 47715_._172_._peg_._355) and 47715_._172_._peg_._1992) or 47715_._172_._peg_._1500 | -
D-Fructose 1-phosphate D-glyceraldehyde-3-phosphate-lyase | D-fructose-1-phosphate <-> Glycerone-phosphate + D-Glyceraldehyde | cytosol | 4.1.2.13 | 47715_._172_._peg_._1611 or 47715_._172_._peg_._587 or 47715_._172_._peg_._658 or 47715_._172_._peg_._696 | -
L-Rhamnulose-1-phosphate lactaldehyde-lyase | L-Rhamnulose 1-phosphate <-> Glycerone-phosphate + L-Lactaldehyde | cytosol | 4.1.2.19 | (47715_._172_._peg_._1876 or 47715_._172_._peg_._374) or 47715_._172_._peg_._1340 | -
L-Rhamnose ketol-isomerase | L-Rhamnose <-> L-Rhamnulose | cytosol | 5.3.1.14 | 47715_._172_._peg_._375 or 47715_._172_._peg_._375 | -
ATP:L-rhamnulose 1-phosphotransferase | ATP + L-Rhamnulose <-> ADP + H+ + L-Rhamnulose 1-phosphate | cytosol | 2.7.1.5 | 47715_._172_._peg_._377 or 47715_._172_._peg_._710 | -
D-Mannose 6-phosphate 1,6-phosphomutase | D-mannose-6-phosphate <-> D-Mannose1-phosphate | cytosol | 5.4.2.8 | 47715_._172_._peg_._285 | -

Subsystem: Fructose and mannose metabolism